One subsystem of Lactobacillus sakei strain RI-403 (Tjmoutinho/Lactobacillus), a genome-scale metabolic model of Latilactobacillus sakei: 4 reactions and 5 genes.
The model file names no subsystems; reactions are grouped by the subsystem or pathway that their identifiers have in BiGG, VMH, KEGG or MetaCyc, so a group may be only a fragment of its pathway.

reaction | equation | compartment | EC | gene rule | PMID
Palmitoyl-CoA:retinol O-acyltransferase | Palmitoyl-CoA + Retinol <-> CoA + Retinol palmitate | cytosol | 2.3.1.76 | 1599__SBML_DOT&SBML_DOT__peg_._1180 | -
Acyl-CoA:retinol O-acyltransferase | Retinol + Acyl-CoA <-> CoA + H+ + Retinyl ester | cytosol | 2.3.1.76 | 1599__SBML_DOT&SBML_DOT__peg_._1180 | -
Retinol:NAD+ oxidoreductase | NAD + Retinol <-> NADH + H+ + Retinal | cytosol | 1.1.1.1, 1.1.1.105 | 1599__SBML_DOT&SBML_DOT__peg_._1447 or 1599__SBML_DOT&SBML_DOT__peg_._1861 or 1599__SBML_DOT&SBML_DOT__peg_._21 or 1599__SBML_DOT&SBML_DOT__peg_._639 | -
Palmitoyl-CoA:retinol O-acyltransferase | Palmitoyl-CoA + 11-cis-Retinol <-> CoA + 11-cis-Retinyl palmitate | cytosol | 2.3.1.76 | 1599__SBML_DOT&SBML_DOT__peg_._1180 | -

Subsystem: Retinol metabolism